nanno_CCMP537_ori (svooss/iSO1949_N_oceanica-GEM): Carotenoid biosynthesis
Organism: an organism or community that the file does not name
21 reactions and 11 genes.

1. alpha-carotene hydroxylase (zeinoxanthin forming) (CHYA1), EC 1.14.99
   alpha-Carotene + H+ + Nicotinamide adenine dinucleotide phosphate - reduced + O2 => H2O + Nicotinamide adenine dinucleotide phosphate + Zeinoxanthin  (U)
   Genes: NSV4U004784.m.22036

2. zeinoxanthin hydroxylase (ZHY), EC 1.14.99.45
   H+ + Nicotinamide adenine dinucleotide phosphate - reduced + O2 + Zeinoxanthin => H2O + Lutein + Nicotinamide adenine dinucleotide phosphate  (U)
   Genes: NSV4U000018.m.13798 or NSV4U000012.m.13791 or NSV4U000019.m.13807 or NSV4U000719.m.15302 or NSV4U002041.m.17742

3. lutein hydroxylase (LUTH)
   H+ + Lutein + Nicotinamide adenine dinucleotide phosphate - reduced + O2 <=> H2O + Loroxanthin + Nicotinamide adenine dinucleotide phosphate  (U)

4. alpha-carotene hydroxylase (alpha-cryptoxanthin forming) (CHYA2), EC 1.14.99
   alpha-Carotene + H+ + Nicotinamide adenine dinucleotide phosphate - reduced + O2 => alpha-Cryptoxanthin + H2O + Nicotinamide adenine dinucleotide phosphate  (U)
   Genes: NSV4U000018.m.13798 or NSV4U000012.m.13791 or NSV4U000019.m.13807 or NSV4U000719.m.15302 or NSV4U002041.m.17742

5. cryptoxanthin hydroxylase (CXHY), EC 1.14.99.45
   alpha-Cryptoxanthin + H+ + Nicotinamide adenine dinucleotide phosphate - reduced + O2 => H2O + Lutein + Nicotinamide adenine dinucleotide phosphate  (U)

6. lycopene cyclase (beta-carotene producing) (LCYB), EC 5.5.1.19
   gamma-Carotene <=> beta-Carotene  (U)
   Genes: evm.model.NODE_4354_length_201559_cov_25.978880.31

7. beta-carotene hydroxylase (BCAROH)
   beta-Carotene + H+ + Nicotinamide adenine dinucleotide phosphate - reduced + O2 <=> beta-Cryptoxanthin + H2O + Nicotinamide adenine dinucleotide phosphate  (U)
   Genes: NSV4U004784.m.22036

8. beta-Cryptoxanthin hydroxylase (BCRPTXANH)
   beta-Cryptoxanthin + H+ + Nicotinamide adenine dinucleotide phosphate - reduced + O2 <=> H2O + Nicotinamide adenine dinucleotide phosphate + Zeaxanthin  (U)
   Genes: NSV4U004784.m.22036

9. antheraxanthin:ascorbate oxidoreductase (ANXANASCOR), EC 1.23.5.1
   Antheraxanthin + Ascorbate <=> Dehydroascorbate + H2O + Zeaxanthin  (U)
   Genes: evm.model.NODE_14507_length_122425_cov_25.969965.36

10. violaxanthin:ascorbate oxidoreductase (VIOXANOR), EC 1.23.5.1
   Ascorbate + Violaxanthin <=> Antheraxanthin + Dehydroascorbate + H2O  (U)
   Genes: evm.model.NODE_14507_length_122425_cov_25.969965.36

11. antheraxanthin,NADH:oxygen oxidoreductase (ANXANOR), EC 1.14.13.90
   Antheraxanthin + H+ + Nicotinamide adenine dinucleotide phosphate - reduced + O2 => H2O + Nicotinamide adenine dinucleotide phosphate + Violaxanthin  (U)
   Genes: evm.model.NODE_6142_length_8465_cov_30.645008.2

12. neoxanthin synthase (NEOXANS), EC 5.3.99.9
   Violaxanthin <=> Neoxanthin  (U)

13. zeaxanthin,NADH:oxygen oxidoreductase (ZAXANOR), EC 1.14.13.90
   H+ + Nicotinamide adenine dinucleotide phosphate - reduced + O2 + Zeaxanthin => Antheraxanthin + H2O + Nicotinamide adenine dinucleotide phosphate  (U)
   Genes: evm.model.NODE_6142_length_8465_cov_30.645008.2

14. phytoene synthase (PSY)
   2 Geranylgeranyl diphosphate => 2 H+ + Phytoene + 2 Diphosphate  (H)
   Genes: evm.model.NODE_12931_length_99673_cov_24.628796.14

15. phytoene desaturase (1) (PDS1)
   Phytoene + oxidized plastoquinone <=> Phytofluene + reduced plastoquinone  (H)
   Genes: evm.model.NODE_8648_length_20850_cov_52.058754.9

16. phytoene desaturase (2) (PDS2)
   Phytofluene + oxidized plastoquinone <=> reduced plastoquinone + zeta-Carotene  (H)
   Genes: evm.model.NODE_8648_length_20850_cov_52.058754.9

17. Neurosporene oxidoreductase (NOR)
   Neurosporene + O2 + reduced plastoquinone <=> 2 H2O + Lycopene + oxidized plastoquinone  (H)
   Genes: evm.model.NODE_8648_length_20850_cov_52.058754.9

18. lycopene cyclase (delta-carotene producing) (LCYD), EC 5.5.1.18
   Lycopene <=> delta-Carotene  (H)

19. lycopene cyclase (alpha-carotene producing) (LCYA), EC 5.5.1.19
   delta-Carotene <=> alpha-Carotene  (H)
   Genes: evm.model.NODE_4354_length_201559_cov_25.978880.31

20. lycopene cyclase (gamma-carotene producing) (LCYG), EC 5.5.1.19
   Lycopene <=> gamma-Carotene  (H)
   Genes: evm.model.NODE_4354_length_201559_cov_25.978880.31

21. zeta-carotene desaturase (ZDS)
   O2 + reduced plastoquinone + zeta-Carotene <=> 2 H2O + Neurosporene + oxidized plastoquinone  (H)
   Genes: evm.model.NODE_8648_length_20850_cov_52.058754.9

Genes: evm.model.NODE_14507_length_122425_cov_25.969965.36, evm.model.NODE_6142_length_8465_cov_30.645008.2, NSV4U004784.m.22036, NSV4U000018.m.13798, NSV4U000012.m.13791, NSV4U000019.m.13807, NSV4U000719.m.15302, NSV4U002041.m.17742, evm.model.NODE_4354_length_201559_cov_25.978880.31, evm.model.NODE_8648_length_20850_cov_52.058754.9, evm.model.NODE_12931_length_99673_cov_24.628796.14